Cardiolipin Biosynthesis CL(15:0/21:0/a-21:0/i-21:0) (SMP0222242, PW223935)

Organism: Homo sapiens
Category: Metabolite Pathway / Metabolic

Description
Cardiolipin (CL) is an important component of the inner mitochondrial membrane where it constitutes about 20% of the total lipid composition. It is essential for the optimal function of numerous enzymes that are involved in mitochondrial energy metabolism (Wikipedia). Cardiolipin biosynthesis occurs mainly in the mitochondria, but there also exists an alternative synthesis route for CDP-diacylglycerol that takes place in the endoplasmic reticulum. This second route may supplement this pathway. All membrane-localized enzymes are coloured dark green in the image. First, dihydroxyacetone phosphate (or glycerone phosphate) from glycolysis is used by the cytosolic enzyme glycerol-3-phosphate dehydrogenase [NAD(+)] to synthesize sn-glycerol 3-phosphate. Second, the mitochondrial outer membrane enzyme glycerol-3-phosphate acyltransferase esterifies an acyl-group to the sn-1 position of sn-glycerol 3-phosphate to form 1-acyl-sn-glycerol 3-phosphate (lysophosphatidic acid or LPA). Third, the enzyme 1-acyl-sn-glycerol-3-phosphate acyltransferase converts LPA into phosphatidic acid (PA or 1,2-diacyl-sn-glycerol 3-phosphate) by esterifying an acyl-group to the sn-2 position of the glycerol backbone. PA is then transferred to the inner mitochondrial membrane to continue cardiolipin synthesis. Fourth, magnesium-dependent phosphatidate cytidylyltransferase catalyzes the conversion of PA into CDP-diacylglycerol. Fifth, CDP-diacylglycerol--glycerol-3-phosphate 3-phosphatidyltransferase synthesizes phosphatidylglycerophosphate (PGP). Sixth, phosphatidylglycerophosphatase and protein-tyrosine phosphatase dephosphorylates PGP to form phosphatidylglycerol (PG). Last, cardiolipin synthase catalyzes the synthesis of cardiolipin by transferring a phosphatidyl group from a second CDP-diacylglycerol to PG. It requires a divalent metal cation cofactor.

Reactions among these elements
1. Dihydroxyacetone phosphate + NADH => Glycerol 3-phosphate + NAD; catalysed by Glycerol-3-phosphate dehydrogenase [NAD(+)], cytoplasmic (GPD1)
2. CDP-DG(15:0/15:0) + Glycerol 3-phosphate => PGP(15:0/15:0) + Cytidine monophosphate; catalysed by CDP-diacylglycerol--glycerol-3-phosphate 3-phosphatidyltransferase, mitochondrial

Proteins
Glycerol-3-phosphate dehydrogenase [NAD(+)], cytoplasmic (GPD1, P21695); 1-Acyl-sn-glycerol-3-phosphate acyltransferase epsilon (AGPAT5, Q9NUQ2); Phosphatidate cytidylyltransferase 2 (CDS2, O95674); CDP-diacylglycerol--glycerol-3-phosphate 3-phosphatidyltransferase, mitochondrial (PGS1, Q32NB8); Phosphatidylglycerophosphatase and protein-tyrosine phosphatase 1 (PTPMT1, Q8WUK0); Cardiolipin synthase (CRLS1, Q9UJA2); Glycerol-3-phosphate acyltransferase

Genes in the diagram
GPAM

Metabolites
CDP-DG(15:0/15:0); Coenzyme A; Cytidine monophosphate; Cytidine triphosphate; Dihydroxyacetone phosphate; Glycerol 3-phosphate; Hydrogen Ion; LysoPA(15:0/0:0); NAD; NADH; Oleoyl-CoA; PA(15:0/15:0); PG(16:0/16:0); PGP(15:0/15:0); Phosphate; Pyrophosphate; Tetradecanoyl-CoA ; Water

References
PMID 16678169, PMID 22409430, PMID 18238778, PMID 16460752, PMID 24549054, PMID 7772607, PMID 14702039, PMID 17974005